Peptidoglycan biosynthesis in butyrate-producing bacterium SS3/4 - [Clostridium] sp. CAG:81 (metagenomic species pangenome msp_0898)
Subsystem of Gut microbiome atlas model msp_0898, a genome-scale metabolic model of butyrate-producing bacterium SS3/4 - [Clostridium] sp. CAG:81 (metagenomic species pangenome msp_0898). It holds 8 reactions.
The model file names no subsystems; reactions are grouped by the subsystem or pathway that their identifiers have in BiGG, VMH, KEGG or MetaCyc, so a group may be only a fragment of its pathway.

reaction | equation | compartment | EC | gene rule | PMID
rxn03140: UDP-N-acetylmuramoyl-L-alanyl-D-glutamyl-L-lysine:alanyl-D-alanine | ATP + Ala-Ala + UDP-N-acetylmuramoyl-L-alanyl-D-glutamyl-L-lysine => ADP + Phosphate + H+ + UDP-N-acetylmuramoyl-L-alanyl-D-glutamyl-L-lysyl-D-alanyl-D-alanine | cytosol | 6.3.2.10 | - | -
rxn03141: UDP-N-acetylmuramoyl-L-alanyl-D-glutamyl-L-lysine:alanyl-D-alanine | ATP + Ala-Ala + UDP-N-acetylmuramoyl-L-alanyl-gamma-D-glutamyl-L-lysine => ADP + Phosphate + H+ + UDPMurAc(oyl-L-Ala-D-gamma-Glu-L-Lys-D-Ala-D-Ala) | cytosol | 6.3.2.10 | - | -
rxn03903: UDPMurAc(oyl-L-Ala-D-gamma-Glu-L-Lys-D-Ala-D-Ala):undecaprenyl- | Undecaprenylphosphate + UDPMurAc(oyl-L-Ala-D-gamma-Glu-L-Lys-D-Ala-D-Ala) <=> UMP + MurAc(oyl-L-Ala-D-gamma-Glu-L-Lys-D-Ala-D-Ala)-diphospho- undecaprenol | cytosol | 2.7.8.13 | - | -
rxn03904: UDPMurAc(oyl-L-Ala-D-gamma-Glu-L-Lys-D-Ala-D-Ala):undecaprenyl- | Undecaprenylphosphate + UDP-N-acetylmuramoyl-L-alanyl-D-glutamyl-6-carboxy-L-lysyl-D-alanyl- D-alanine <=> UMP + Undecaprenyl-diphospho-N-acetylmuramoyl-L-alanyl-D-glutamyl-meso-2-6-diaminopimeloyl-D-alanyl-D-alanine | cytosol | 2.7.8.13 | - | -
rxn03408: UDP-N-acetylglucosamine-N-acetylmuramyl-(pentapeptide)pyrophosphoryl-undecaprenol N-acetylglucosamine transferase | UDP-N-acetylglucosamine + Undecaprenyl-diphospho-N-acetylmuramoyl-L-alanyl-D-glutamyl-meso-2-6-diaminopimeloyl-D-alanyl-D-alanine <=> UDP + Undecaprenyl-diphospho-N-acetylmuramoyl--N-acetylglucosamine-L-ala-D-glu-meso-2-6-diaminopimeloyl-D-ala-D-ala | cytosol | 2.4.1.227 | - | -
rxn03933: UDP-N-acetylglucosamine-N-acetylmuramyl-(pentapeptide)pyrophosphoryl-undecaprenol N-acetylglucosamine transferase | UDP-N-acetylglucosamine + MurAc(oyl-L-Ala-D-gamma-Glu-L-Lys-D-Ala-D-Ala)-diphospho- undecaprenol <=> UDP + Undecaprenyl-diphospho-N-acetylmuramoyl-(N-acetylglucosamine)-L-alanyl-gamma-D-glutamyl-L-lysyl-D-alanyl-D-alanine | cytosol | 2.4.1.227 | - | -
rxn03407: Undecaprenyl-diphospho-N-acetylmuramoyl-(N-acetylglucosamine)- | ATP + NH3 + Undecaprenyl-diphospho-N-acetylmuramoyl-(N-acetylglucosamine)-L-alanyl-gamma-D-glutamyl-L-lysyl-D-alanyl-D-alanine => ADP + Phosphate + H+ + Undecaprenyl-diphospho-N-acetylmuramoyl-(N-acetylglucosamine)-L-alanyl-D-isoglutaminyl-L-lysyl-D-alanyl-D-alanine | cytosol | 6.3.1.2 | - | -
rxn03901: Undecaprenyl-diphosphate phosphohydrolase | H2O + Bactoprenyl diphosphate => Phosphate + H+ + Undecaprenylphosphate | cytosol | 3.6.1.27 | - | -